One subsystem of P_distasonis (behzadk/ParaGEM), a genome-scale metabolic model of an organism or community that the file does not name: 68 reactions and 47 genes.
The model file names no subsystems; reactions are grouped by the subsystem or pathway that their identifiers have in BiGG, VMH, KEGG or MetaCyc, so a group may be only a fragment of its pathway.

- H+ [extracellular space] + 2-Phosphoglycolate [extracellular space] ⇌ 2-Phosphoglycolate [cytosol] + H+ [cytosol]. 2 Phosphoglycolate transport inout via proton symport, no gene assigned.
- 3'-AMP [extracellular space] + H+ [extracellular space] ⇌ H+ [cytosol] + 3'-AMP [cytosol]. 3  AMP transport inout via proton symport, no gene assigned.
- 3'-cmp [extracellular space] + H+ [extracellular space] ⇌ H+ [cytosol] + 3'-cmp [cytosol]. 3  CMP transport in via proton symport, no gene assigned.
- 3'-GMP [extracellular space] + H+ [extracellular space] ⇌ H+ [cytosol] + 3'-GMP [cytosol]. Guanosine 3  phsophate transport inout via proton symport, no gene assigned.
- 3'-UMP [extracellular space] + H+ [extracellular space] ⇌ H+ [cytosol] + 3'-UMP [cytosol]. 3  UMP transport in via proton symport, no gene assigned.
- 5-Methylthio-D-ribose [extracellular space] + H+ [extracellular space] ⇌ 5-Methylthio-D-ribose [cytosol] + H+ [cytosol]. 5 Methylthio D ribose transport inout via proton symport, no gene assigned.
- Adenosine [extracellular space] + H+ [extracellular space] → Adenosine [cytosol] + H+ [cytosol]. Adenosine transport in via proton symport, encoded by ABR43564_1.
- AMP [extracellular space] + H+ [extracellular space] ⇌ AMP [cytosol] + H+ [cytosol]. AMP transport inout via proton symport, no gene assigned.
- L-Arabinose [extracellular space] + H+ [extracellular space] ⇌ L-Arabinose [cytosol] + H+ [cytosol]. L-arabinose transport via proton symport, encoded by ABR41853_1.
- ATP [cytosol] + Calcium [cytosol] + H2O [cytosol] → ADP [cytosol] + H+ [cytosol] + Phosphate [cytosol] + Calcium [extracellular space]. Calcium efflux  via ABC system (EC 3.6.3, 3.6.3.8), encoded by ABR43929_1.
- ATP [cytosol] + Cadmium [cytosol] + H2O [cytosol] → ADP [cytosol] + H+ [cytosol] + Phosphate [cytosol] + Cadmium [extracellular space]. Cadmium transport out via ABC system (EC 3.6.3.46), encoded by ABR42004_1.
- ATP [cytosol] + H2O [cytosol] + Choline sulfate [extracellular space] → ADP [cytosol] + H+ [cytosol] + Phosphate [cytosol] + Choline sulfate [cytosol]. Choline sulfate transport in via ABC system, no gene assigned.
- Citrate [extracellular space] + H+ [extracellular space] + Nickel [extracellular space] → Citrate [cytosol] + H+ [cytosol] + Nickel [cytosol]. Citrate transport in via Ni complex, no gene assigned.
- Co2+ [cytosol] ⇌ Co2+ [extracellular space]. Cobalt (Co+2) transport via diffusion (extracellular to cytoplasm), encoded by ABR43005_1.
- Cytosine [extracellular space] + H+ [extracellular space] → Cytosine [cytosol] + H+ [cytosol]. Cytosine transport in via proton symport, no gene assigned.
- ATP [cytosol] + Cu2+ [cytosol] + H2O [cytosol] → ADP [cytosol] + H+ [cytosol] + Phosphate [cytosol] + Cu2+ [extracellular space]. Copper export via ATPase (EC 3.6.3.4), encoded by ABR42683_1.
- Cys-Gly [extracellular space] + H+ [extracellular space] → Cys-Gly [cytosol] + H+ [cytosol]. Cys Gly transport in via symport, no gene assigned.
- ATP [cytosol] + H2O [cytosol] + L-Cystathionine [extracellular space] → ADP [cytosol] + L-Cystathionine [cytosol] + H+ [cytosol] + Phosphate [cytosol]. L cystine transport via ABC system, no gene assigned.
- Cytidine [extracellular space] + H+ [extracellular space] → Cytidine [cytosol] + H+ [cytosol]. Cytidine transport in via proton symport, encoded by ABR43564_1.
- D-Alanine [extracellular space] + H+ [extracellular space] ⇌ D-Alanine [cytosol] + H+ [cytosol]. D-alanine transport via proton symport, encoded by ABR44603_1.
- Dodecanoate (n-C12:0) [periplasm] + H+ [periplasm] → Dodecanoate (n-C12:0) [cytosol] + H+ [cytosol]. Dodecanoate transport via proton symport, no gene assigned.
- H+ [extracellular space] + Dextrin [extracellular space] → H+ [cytosol] + Dextrin [cytosol]. Dextrin transport in via proton symport, no gene assigned.
- ATP [cytosol] + H2O [cytosol] + Fe2+ [extracellular space] → ADP [cytosol] + Fe2+ [cytosol] + H+ [cytosol] + Phosphate [cytosol]. Iron (II) transport via ABC system, encoded by ABR43218_1 or ABR43632_1.
- D-Galactose [extracellular space] + H+ [extracellular space] → D-Galactose [cytosol] + H+ [cytosol]. D galactose transport in via proton symport, encoded by ABR43417_1 or ABR44999_1.
- D-Gluconate [extracellular space] + H+ [extracellular space] ⇌ D-Gluconate [cytosol] + H+ [cytosol]. D-gluconate transport via proton symport, reversible, encoded by ABR43091_1.
- ATP [cytosol] + H2O [cytosol] + L-Glutamate [extracellular space] → ADP [cytosol] + L-Glutamate [cytosol] + H+ [cytosol] + Phosphate [cytosol]. L-glutamate transport via ABC system (EC 3.6.3.21), encoded by ABR43153_1 and ABR45275_1.
- ATP [cytosol] + H2O [cytosol] + Beta-1,3/1,4-glucan (Barley, n=6, Glc beta1->3,4 Glc) [extracellular space] → ADP [cytosol] + H+ [cytosol] + Phosphate [cytosol] + Beta-1,3/1,4-glucan (Barley, n=6, Glc beta1->3,4 Glc) [cytosol]. Glucan transport via ATP transporter, no gene assigned.
- ATP [cytosol] + H2O [cytosol] + Beta-1,3/1,4-glucan (Barley, n=4, Glc beta1->3,4 Glc) [extracellular space] → ADP [cytosol] + H+ [cytosol] + Phosphate [cytosol] + Beta-1,3/1,4-glucan (Barley, n=4, Glc beta1->3,4 Glc) [cytosol]. Glucan transport via ATP transporter, no gene assigned.
- ATP [cytosol] + H2O [cytosol] + Glycine betaine [extracellular space] → ADP [cytosol] + Glycine betaine [cytosol] + H+ [cytosol] + Phosphate [cytosol]. Glycine betaine transport via ABC system, encoded by ABR41891_1 and ABR41892_1 and ABR41893_1.
- Glycine betaine [extracellular space] + H+ [extracellular space] ⇌ Glycine betaine [cytosol] + H+ [cytosol]. Glycine betaine transport via proton symport, reversible, no gene assigned.
- Glycerol [extracellular space] → Glycerol [cytosol]. Glycerol transport via uniport (facilitated diffusion), encoded by ABR43554_1.
- H+ [periplasm] + Hexadecanoate (n-C16:0) [periplasm] → H+ [cytosol] + Hexadecanoate (n-C16:0) [cytosol]. Hexadecanoate transport via proton symport, encoded by ABR44023_1.
- Indole 3 acetaldehyde [cytosol] ⇌ Indole 3 acetaldehyde [extracellular space]. Indoleacetaldehyde transport  extracellular, no gene assigned.
- H+ [extracellular space] + Myo-Inositol [extracellular space] ⇌ H+ [cytosol] + Myo-Inositol [cytosol]. Inositol transport in via proton symport, encoded by ABR44999_1.
- ATP [cytosol] + H2O [cytosol] + Potassium [extracellular space] → ADP [cytosol] + H+ [cytosol] + Potassium [cytosol] + Phosphate [cytosol]. Potassium ABC transporter (EC 3.6.3.12), encoded by ABR45610_1 and ABR45611_1 and ABR45612_1.
- L-Leucine [periplasm] + Sodium [periplasm] ⇌ L-Leucine [cytosol] + Sodium [cytosol]. L-leucine transport in via sodium symport, no gene assigned.
- ATP [cytosol] + H2O [cytosol] + Laminaribiose [extracellular space] → ADP [cytosol] + H+ [cytosol] + Phosphate [cytosol] + Laminaribiose [cytosol]. Laminoribiose transport via ABC-transporter, no gene assigned.
- L-Lactate [cytosol] + Sodium [cytosol] + 2 H+ [extracellular space] + L-Malate [extracellular space] → 2 H+ [cytosol] + L-Malate [cytosol] + L-Lactate [extracellular space] + Sodium [extracellular space]. Malate HNa lactate antiporter, encoded by ABR44436_1.
- H+ [extracellular space] + D-Mannose 1-phosphate [extracellular space] ⇌ H+ [cytosol] + D-Mannose 1-phosphate [cytosol]. MAN1P transport inout via proton symport, no gene assigned.
- ATP [cytosol] + H2O [cytosol] + Mannotetraose [extracellular space] → ADP [cytosol] + H+ [cytosol] + Phosphate [cytosol] + Mannotetraose [cytosol]. Mannotetraose transport via ABC transporter, no gene assigned.
- ATP [cytosol] + H2O [cytosol] + Magnesium [extracellular space] → ADP [cytosol] + H+ [cytosol] + Magnesium [cytosol] + Phosphate [cytosol]. Magnesium transport via ABC system (EC 3.6.3.2), encoded by ABR42443_1.
- Magnesium [extracellular space] → Magnesium [cytosol]. Magnesium transport in/out via permease (no H+), encoded by ABR43005_1 or ABR44304_1.
- ATP [cytosol] + H2O [cytosol] + Mn2+ [extracellular space] → ADP [cytosol] + H+ [cytosol] + Mn2+ [cytosol] + Phosphate [cytosol]. Manganese transport via ABC system (EC 3.6.3.35), encoded by ABR44787_1 and ABR44788_1 and ABR44854_1.
- H+ [extracellular space] + Mn2+ [extracellular space] → H+ [cytosol] + Mn2+ [cytosol]. Manganese transport in via proton symport, encoded by ABR43145_1.
- H+ [extracellular space] + Nitrite [extracellular space] ⇌ H+ [cytosol] + Nitrite [cytosol]. Nitrite transport in via proton symport, reversible, no gene assigned.
- H+ [periplasm] + Octadecanoate (n-C18:0) [periplasm] → H+ [cytosol] + Octadecanoate (n-C18:0) [cytosol]. Octadecanoate transport via proton symport, no gene assigned.
- H+ [extracellular space] + Phosphoenolpyruvate [extracellular space] ⇌ H+ [cytosol] + Phosphoenolpyruvate [cytosol]. Phosphoenolpyruvate transport in via proton symport, no gene assigned.
- Phosphoenolpyruvate [cytosol] + Galactitol [extracellular space] → Galactitol 1-phosphate [cytosol] + Pyruvate [cytosol]. Galactitol transport via PEP:Pyr PTS, no gene assigned.
- Phosphoenolpyruvate [cytosol] + D-Mannose [extracellular space] → D-Mannose 6-phosphate [cytosol] + Pyruvate [cytosol]. D-mannose transport via PEP:Pyr PTS, no gene assigned.
- Phosphoenolpyruvate [cytosol] + Sucrose [extracellular space] → Pyruvate [cytosol] + Sucrose 6-phosphate [cytosol]. Sucrose transport via PEP:Pyr PTS, no gene assigned.
- H+ [extracellular space] + L-Phenylalanine [extracellular space] ⇌ H+ [cytosol] + L-Phenylalanine [cytosol]. L phenylalanine reversible transport via proton symport, no gene assigned.
- ATP [cytosol] + H2O [cytosol] + Phosphate [extracellular space] → ADP [cytosol] + H+ [cytosol] + 2 Phosphate [cytosol]. Phosphate transport via ABC system (EC 3.6.3.27), encoded by ABR44145_1 or (ABR44143_1 and ABR44144_1 and ABR44145_1 and ABR44311_1).
- 3 Sodium [extracellular space] + Phosphate [extracellular space] → 3 Sodium [cytosol] + Phosphate [cytosol]. Phosphate transport in/out via three Na+ symporter, encoded by ABR44860_1.
- ATP [cytosol] + H2O [cytosol] + L-Proline [extracellular space] → ADP [cytosol] + H+ [cytosol] + Phosphate [cytosol] + L-Proline [cytosol]. L-proline transport via ABC system, encoded by ABR41891_1 and ABR41892_1 and ABR41893_1.
- H+ [extracellular space] + Raffinose [extracellular space] → H+ [cytosol] + Raffinose [cytosol]. Raffinose transport in via proton symport, no gene assigned.
- 3 H+ [cytosol] + NAD+ [cytosol] + Ferredoxin (reduced form 4:2) [cytosol] → NADH [cytosol] + 2 H+ [extracellular space] + Ferredoxin (oxidized form 4:2) [cytosol]. Ferredoxin:NAD oxidoreductase ( 2 protons traslocation), encoded by ABR42287_1 and ABR42288_1 and ABR42289_1 and ABR42290_1 and ABR42291_1 and ABR42292_1.
- H+ [extracellular space] + Sulfate [extracellular space] → H+ [cytosol] + Sulfate [cytosol]. Sulfate transport in via proton symport, encoded by ABR45537_1.
- ATP [cytosol] + H2O [cytosol] + Spermidine [extracellular space] → ADP [cytosol] + H+ [cytosol] + Phosphate [cytosol] + Spermidine [cytosol]. Spermidine transport via ABC system (EC 3.6.3.31), encoded by ABR43397_1 and ABR43398_1 and ABR43399_1 and ABR43400_1.
- Sulfur [extracellular space] ⇌ Sulfur [cytosol]. Sulfur diffusion, spontaneous (no gene).
- H+ [extracellular space] + Thymidine [extracellular space] → H+ [cytosol] + Thymidine [cytosol]. Thymidine transport in via proton symport, encoded by ABR43564_1.
- ATP [cytosol] + H2O [cytosol] + Trehalose [extracellular space] → ADP [cytosol] + H+ [cytosol] + Phosphate [cytosol] + Trehalose [cytosol]. Trehalose  transport via ABC system, no gene assigned.
- H+ [periplasm] + Tetradecanoate (n-C14:0) [periplasm] → H+ [cytosol] + Tetradecanoate (n-C14:0) [cytosol]. Tetradecanoate transport via proton symport, no gene assigned.
- H+ [extracellular space] + Xanthine [extracellular space] → H+ [cytosol] + Xanthine [cytosol]. Xanthine transport in via proton symport, encoded by ABR43258_1.
- ATP [cytosol] + H2O [cytosol] + Xylotriose [extracellular space] → ADP [cytosol] + H+ [cytosol] + Phosphate [cytosol] + Xylotriose [cytosol]. Xylotriose ABC transport, no gene assigned.
- ATP [cytosol] + H2O [cytosol] + Xylan (4 backbone units, 1 glcur side chain) [extracellular space] → ADP [cytosol] + H+ [cytosol] + Phosphate [cytosol] + Xylan (4 backbone units, 1 glcur side chain) [cytosol]. Oligo-xylan ABC transport, no gene assigned.
- ATP [cytosol] + H2O [cytosol] + Xylobiose [extracellular space] → ADP [cytosol] + H+ [cytosol] + Phosphate [cytosol] + Xylobiose [cytosol]. Xylobiose ABC transport, no gene assigned.
- H+ [extracellular space] + D-Xylose [extracellular space] → H+ [cytosol] + D-Xylose [cytosol]. D-xylose transport in via proton symport, encoded by ABR42554_1 or ABR44999_1.
- ATP [cytosol] + H2O [cytosol] + Zinc [extracellular space] → ADP [cytosol] + H+ [cytosol] + Phosphate [cytosol] + Zinc [cytosol]. Zinc transport via ABC system (EC 3.6.3.5), encoded by ABR44787_1 and ABR44788_1 and ABR44854_1.

Subsystem: Transport